One subsystem of Generated by homology with MetaCyc database (JunGeng/Microbiota-D3), a genome-scale metabolic model of an organism or community that the file does not name: 3 reactions and 5 genes.

1. 1,2-diacylglycerol 3-alpha-glucosyltransferase;alpha-monoglucosyldiacylglycerol synthase, EC 2.4.1.337
   UDP-alpha-D-glucose + 1,2-Diacyl-sn-glycerol => 1,2-Diacyl-3-O-(alpha-D-glucopyranosyl)-sn-glycerol + H+ + UDP  (system)
   Genes: WP_003527167.1

2. GalNAc-GalNAc-Rbo-P-Glc-AATGal-PP-undecaprenol phosphocholine transferase
   CDP-choline + GalNAc-GalNAc-(Rib-ol)-P-Glc-AATGal-PP-undecaprenol => CMP + (Chol-P-GalNAc)-GalNAc-(Rib-ol)-P-Glc-AATGal-PP-undecaprenol + H+  (system)
   Genes: WP_003527599.1 or WP_044927778.1

3. Rbo-P-Glc-AATGal-PP-undecaprenol N-acetyl-D-galactosamine transferase
   UDP-N-acetyl-alpha-D-galactosamine + (Rib-ol)-P-Glc-AATGal-PP-undecaprenol => GalNAc-(Rib-ol)-P-Glc-AATGal-PP-undecaprenol + H+ + UDP  (system)
   Genes: WP_003527724.1 or WP_003531421.1

Subsystem: type IV lipoteichoic acid biosynthesis (S. pneumoniae)